# Cardiolipin Biosynthesis CL(16:0/20:0/20:4(8Z,11Z,14Z,17Z)/20:4(8Z,11Z,14Z,17Z)) (SMP0098638, PW099661)

Organism: Drosophila melanogaster
Category: Metabolic

## Description
Cardiolipin (CL) is an important component of the inner mitochondrial membrane where it constitutes about 20% of the total lipid composition. It is essential for the optimal function of numerous enzymes that are involved in mitochondrial energy metabolism (Wikipedia). Cardiolipin biosynthesis occurs mainly in the mitochondria, but there also exists an alternative synthesis route for CDP-diacylglycerol that takes place in the endoplasmic reticulum. This second route may supplement this pathway. All membrane-localized enzymes are coloured dark green in the image. First, dihydroxyacetone phosphate (or glycerone phosphate) from glycolysis is used by the cytosolic enzyme glycerol-3-phosphate dehydrogenase [NAD(+)] to synthesize sn-glycerol 3-phosphate. Second, the mitochondrial outer membrane enzyme glycerol-3-phosphate acyltransferase esterifies an acyl-group to the sn-1 position of sn-glycerol 3-phosphate to form 1-acyl-sn-glycerol 3-phosphate (lysophosphatidic acid or LPA). Third, the enzyme 1-acyl-sn-glycerol-3-phosphate acyltransferase converts LPA into phosphatidic acid (PA or 1,2-diacyl-sn-glycerol 3-phosphate) by esterifying an acyl-group to the sn-2 position of the glycerol backbone. PA is then transferred to the inner mitochondrial membrane to continue cardiolipin synthesis. Fourth, magnesium-dependent phosphatidate cytidylyltransferase catalyzes the conversion of PA into CDP-diacylglycerol. Fifth, CDP-diacylglycerol--glycerol-3-phosphate 3-phosphatidyltransferase synthesizes phosphatidylglycerophosphate (PGP). Sixth, phosphatidylglycerophosphatase and protein-tyrosine phosphatase dephosphorylates PGP to form phosphatidylglycerol (PG). Last, cardiolipin synthase catalyzes the synthesis of cardiolipin by transferring a phosphatidyl group from a second CDP-diacylglycerol to PG. It requires a divalent metal cation cofactor.

## Proteins
Phosphatidate cytidylyltransferase (CdsA-RA, B6IDT4); BcDNA.GH07066 (mino, Q9Y137); 1-acyl-sn-glycerol-3-phosphate acyltransferase (Agpat1, Q9VYJ4); Glycerol-3-phosphate dehydrogenase [NAD(+)], cytoplasmic (Gpdh, Q9VML0); CDP-diacylglycerol--glycerol-3-phosphate 3-phosphatidyltransferase (PL D, Q9VE36); Phosphatidylglycerophosphatase and protein-tyrosine phosphatase 1 (PTPMT1, Q9VCI6); Probable cardiolipin synthase (CMP-forming) (CLS, Q9VBN4)

## Metabolites
CDP-DG(16:0/20:0); CDP-DG(20:4(8Z,11Z,14Z,17Z)/20:4(8Z,11Z,14Z,17Z)); CL(16:0/20:0/20:4(8Z,11Z,14Z,17Z)/20:4(8Z,11Z,14Z,17Z)); Coenzyme A; Cytidine monophosphate; Cytidine triphosphate; Dihydroxyacetone phosphate; Eicosanoyl-CoA; Glycerol 3-phosphate; Hydrogen Ion; LPA(16:0/0:0); NAD; NADH; PA(16:0/20:0); PG(16:0/20:0); PGP(16:0/20:0); Palmityl-CoA; Phosphate; Pyrophosphate; Water

## Steps
1. NADH + Dihydroxyacetone phosphate + Hydrogen Ion => NAD + Glycerol 3-phosphate; catalysed by Glycerol-3-phosphate dehydrogenase [NAD(+)], cytoplasmic (Gpdh)
2. Palmityl-CoA + Glycerol 3-phosphate => Coenzyme A + LPA(16:0/0:0); catalysed by BcDNA.GH07066 (mino)
3. Eicosanoyl-CoA + LPA(16:0/0:0) => Coenzyme A + PA(16:0/20:0); catalysed by 1-acyl-sn-glycerol-3-phosphate acyltransferase (Agpat1)
4. Transport: PA(16:0/20:0) [Mitochondrial Outer Membrane] => PA(16:0/20:0) [Mitochondrial Inner Membrane]
5. Cytidine triphosphate + PA(16:0/20:0) => CDP-DG(16:0/20:0) + Pyrophosphate; catalysed by Phosphatidate cytidylyltransferase (CdsA-RA); EC 2.7.7.41
6. CDP-DG(16:0/20:0) + Glycerol 3-phosphate => PGP(16:0/20:0) + Cytidine monophosphate; catalysed by CDP-diacylglycerol--glycerol-3-phosphate 3-phosphatidyltransferase (PL D); EC 2.7.8.5
7. PGP(16:0/20:0) + Water => PG(16:0/20:0) + Phosphate; catalysed by Phosphatidylglycerophosphatase and protein-tyrosine phosphatase 1 (PTPMT1)
8. PG(16:0/20:0) + CDP-DG(20:4(8Z,11Z,14Z,17Z)/20:4(8Z,11Z,14Z,17Z)) => Cytidine monophosphate + CL(16:0/20:0/20:4(8Z,11Z,14Z,17Z)/20:4(8Z,11Z,14Z,17Z)); catalysed by Probable cardiolipin synthase (CMP-forming) (CLS)

## Linked pathways
Glycolysis via Dihydroxyacetone phosphate